AGORA2 Clostridioides difficile CD37: Folate metabolism
Organism: Clostridioides difficile CD37
29 reactions and 32 genes.

1. 4-amino-4-deoxychorismate synthase (ADCS), EC 2.6.1.85
   chorismate + L-glutamine → 4-amino-4-deoxychorismate + L-glutamate  (cytosol)
   Genes: 1125976.4.782_22.peg or 1125976.4.783_21.peg
   MetaNetX MNXR30623

2. 4-aminobenzoate synthase (ADCL), EC 4.1.3.38
   4-amino-4-deoxychorismate → 4-Aminobenzoate + H+ + Pyruvate  (cytosol)
   Genes: 1125976.4.781.peg
   MetaNetX MNXR467

3. dihydropteroate synthase (DHPS), EC 2.5.1.15
   2-Amino-4-hydroxy-6-hydroxymethyl-7,8-dihydropteridine + 4-Aminobenzoate → Dihydropteroate + H2O  (cytosol)
   Genes: (WP_021363468.1 or MUI_RS0104010) or WP_011861345.1
   MetaNetX MNXR1587

4. dihydrofolate synthase (DHFS), EC 6.3.2.12
   ATP + Dihydropteroate + L-glutamate → ADP + 7,8-Dihydrofolate + H+ + phosphate  (cytosol)
   Genes: 1125976.4.250_11_19.peg
   MetaNetX MNXR32670

5. dihydrofolate reductase (DHFOR2), EC 1.5.1.3
   7,8-Dihydrofolate + NADP+ ⇌ Folate + NADPH  (cytosol)
   Genes: MUI_RS01000000119285 or KNZ77_RS16830 [WP_009891785.1]
   MetaNetX MNXR2269

6. Dihydrofolate Reductase (DHFR), EC 1.5.1.3
   7,8-Dihydrofolate + H+ + NADPH ⇌ NADP+ + 5,6,7,8-Tetrahydrofolate  (cytosol)
   Genes: 1125976.4.1623_12.peg or 1125976.4.778_16.peg
   Rhea 15012; KEGG R00939; MetaNetX MNXR97401

7. 5-Formyltetrahydrofolate:L-glutamate N-formiminotransferase (5MTHFGLUNFT)
   5-formyltetrahydrofolate(2-) + L-glutamate ⇌ H+ + N-Formyl-L-glutamate + 5,6,7,8-Tetrahydrofolate  (cytosol)
   Genes: fmt [WP_003431156.1] or MUI_RS0115565

8. TetrahydrofolateL-glutamate gamma-ligase (ADP-forming) (FPGS_tm), EC 6.3.2.17
   ATP + L-glutamate + 5,6,7,8-Tetrahydrofolate → ADP + H+ + phosphate + Tetrahydrofolyl-[Glu](2)  (cytosol)
   Genes: 1125976.4.250_11_19.peg
   MetaNetX MNXR82872

9. Formate-Tetrahydrofolate Ligase (FTHFL), EC 6.3.2.17
   ATP + Formate + 5,6,7,8-Tetrahydrofolate → 10-Formyltetrahydrofolate + ADP + phosphate  (cytosol)
   Genes: MUI_RS0116115 or KNZ77_RS03925 [WP_009888533.1]
   MetaNetX MNXR2319

10. Folylpolyglutamate Synthetase (10Fthf) (FPGS7), EC 6.3.2.17
   10-Formyltetrahydrofolate + ATP + 4 L-glutamate → 10-formyltetrahydrofolate-[Glu](5) + ADP + 3 H2O + H+ + phosphate  (cytosol)
   Genes: MUI_RS0101300 and MUI_RS0101300
   MetaNetX MNXR81305

11. Methenyltetrahydrofolate Cyclohydrolase (MTHFC), EC 3.5.4.9
   H2O + 5,10-Methenyltetrahydrofolate ⇌ 10-Formyltetrahydrofolate + H+  (cytosol)
   Genes: (MUI_RS0116115 or KNZ77_RS03925 [WP_009888533.1]) or (MUI_RS0116105 and MUI_RS0116105)
   Rhea 23703; KEGG R01655; MetaNetX MNXR101748

12. Glutamate formiminotransferase (EC 2.1.2.5) @ Glutamate formyltransferase (GLUFORT)
   5-Formiminotetrahydrofolate + L-glutamate ⇌ N-Formimidoyl-L-glutamate + H+ + 5,6,7,8-Tetrahydrofolate  (cytosol)
   Genes: fmt [WP_003431156.1] or MUI_RS0115565
   MetaNetX MNXR32839

13. Glycine Cleavage System (GLYCL), EC 2.1.2.10
   Glycine + NAD+ + 5,6,7,8-Tetrahydrofolate → CO2 + 5,10-Methylenetetrahydrofolate + NADH + Ammonium  (cytosol)
   Genes: MUI_RS0112780 or WP_016729236.1
   MetaNetX MNXR83036

14. methylenetetrahydrofolate reductase NADPH2 (METFR), EC 1.5.1.20
   5-Methyltetrahydrofolate + NADP+ ⇌ 2 H+ + 5,10-Methylenetetrahydrofolate + NADPH  (cytosol)
   Genes: WP_016729430.1 or MUI_RS0116095
   MetaNetX MNXR3645

15. Methylenetetrahydrofolate Dehydrogenase (NADP) (MTHFD), EC 1.5.1.5
   5,10-Methylenetetrahydrofolate + NADP+ ⇌ 5,10-Methenyltetrahydrofolate + NADPH  (cytosol)
   Genes: MUI_RS0116105 and MUI_RS0116105
   Rhea 22815; KEGG R01220; MetaNetX MNXR101749

16. aminomethyltransferase (FOMETR)
   5-formyltetrahydrofolate(2-) + H+ ⇌ H2O + 5,10-Methenyltetrahydrofolate  (cytosol)
   Genes: MUI_RS0112780 or WP_016729236.1
   MetaNetX MNXR2272

17. Formiminotetrahydrofolate Cyclodeaminase (Ec 4.3.1.4) (FORTHFC), EC 3.2.1.18
   5-Formiminotetrahydrofolate + 2 H+ ⇌ 5,10-Methenyltetrahydrofolate + Ammonium  (cytosol)
   Genes: MUI_RS0116110
   MetaNetX MNXR82885

18. rxn03005 (THFHL)
   N2-Formyl-N1-(5-phospho-D-ribosyl)glycinamide + 2 H+ + 5,6,7,8-Tetrahydrofolate ⇌ N1-(5-Phospho-D-ribosyl)glycinamide + H2O + 5,10-Methenyltetrahydrofolate  (cytosol)
   Genes: WP_016729236.1 or MUI_RS0112780

19. dihydropteroate synthase (FOLD3), EC 2.5.1.15
   2-Amino-4-hydroxy-6-hydroxymethyl-7,8-dihydropteridine diphosphate + 4-Aminobenzoate → Dihydropteroate + Diphosphate  (cytosol)
   Genes: 1125976.4.778_16.peg
   MetaNetX MNXR69004

20. Meso-diaminopimelate D-dehydrogenase (DAPMDH), EC 1.4.1.16
   meso-2,6-Diaminoheptanedioate + H2O + NADP+ ⇌ H+ + L-2-Amino-6-oxopimelate + NADPH + Ammonium  (cytosol)
   Genes: 1125976.4.2896.peg or 1125976.4.617.peg
   MetaNetX MNXR93769

21. Dihydroneopterin triphosphate pyrophosphatase (DNTPPA), EC 3.6.1.-
   7,8-dihydroneopterin 3-triphosphate(4-) + H2O → Dihydroneopterin monophosphate + H+ + Diphosphate  (cytosol)
   MetaNetX MNXR1717

22. Dihydroneopterin monophosphate dephosphorylase (DNMPPA), EC 3.6.1.-
   Dihydroneopterin monophosphate + H2O → Dihydroneopterin + phosphate  (cytosol)
   MetaNetX MNXR1716

23. dihydroneopterin aldolase (DHNPA), EC 4.1.2.25
   Dihydroneopterin → 2-Amino-4-hydroxy-6-hydroxymethyl-7,8-dihydropteridine + glycolaldehyde  (cytosol)
   Genes: 1125976.4.777_7.peg
   MetaNetX MNXR1567

24. 2-amino-4-hydroxy-6-hydroxymethyldihydropteridine diphosphokinase (HPPK), EC 2.7.6.3
   2-Amino-4-hydroxy-6-hydroxymethyl-7,8-dihydropteridine + ATP → 2-Amino-4-hydroxy-6-hydroxymethyl-7,8-dihydropteridine diphosphate + AMP + H+  (cytosol)
   Genes: 1125976.4.776.peg or 1125976.4.779_1.peg
   MetaNetX MNXR55638

25. 5-Formethyltetrahydrofolate Cyclo-Ligase (FTHFCL), EC 6.3.3.2
   5-formyltetrahydrofolate(2-) + ATP → ADP + 5,10-Methenyltetrahydrofolate + phosphate  (cytosol)
   Genes: WP_003437817.1 or MUI_RS0114025
   Rhea 10491; KEGG R02301; MetaNetX MNXR99668

26. GTP 7, 8-8, 9-Dihydrolase (r0120), EC 3.5.4.16
   GTP + H2O → Formamidopyrimidine nucleoside triphosphate  (cytosol)
   Genes: MUI_RS0104015 or (MUI_RS0103240 or WP_016728625.1)
   MetaNetX MNXR2834

27. Formamidopyrimidine Nucleoside Triphosphate 7, 8-8, 9-Dihydrolase (r0775), EC 3.5.4.16
   Formamidopyrimidine nucleoside triphosphate + H2O → 2,5-Diaminopyrimidine nucleoside triphosphate + Formate + H+  (cytosol)
   Genes: MUI_RS0104015 or (MUI_RS0103240 or WP_016728625.1)
   MetaNetX MNXR85297

28. GTP 7, 8-8, 9-Dihydrolase (r0777), EC 3.5.4.16
   2,5-Diaminopyrimidine nucleoside triphosphate → 2,5-Diamino-6-(5-triphosphoryl-3,4-trihydroxy-2-oxopentyl)- amino-4-oxopyrimidine  (cytosol)
   Genes: MUI_RS0104015 or (WP_016728625.1 or MUI_RS0103240)
   MetaNetX MNXR74388

29. 2-Amino-4-Hydroxy-6- (Erythro-1, 2, 3-Trihydroxypropyl) Dihydropteridine Triphosphate 7, 8-8, 9-Dihydrolase (r0708), EC 3.5.4.16
   7,8-dihydroneopterin 3-triphosphate(4-) + H2O → 2,5-Diamino-6-(5-triphosphoryl-3,4-trihydroxy-2-oxopentyl)- amino-4-oxopyrimidine  (cytosol)
   Genes: MUI_RS0104015 or (MUI_RS0103240 or WP_016728625.1)
   MetaNetX MNXR74304

Genes: fmt, MUI_RS0115565, 1125976.4.781.peg, 1125976.4.782_22.peg, 1125976.4.783_21.peg, 1125976.4.2896.peg, 1125976.4.617.peg, MUI_RS01000000119285, KNZ77_RS16830, 1125976.4.1623_12.peg, 1125976.4.778_16.peg, 1125976.4.250_11_19.peg, 1125976.4.777_7.peg, WP_021363468.1, MUI_RS0104010, WP_011861345.1, MUI_RS0112780, WP_016729236.1, MUI_RS0116110, MUI_RS0101300, WP_003437817.1, MUI_RS0114025, MUI_RS0116115, KNZ77_RS03925, 1125976.4.776.peg, 1125976.4.779_1.peg, WP_016729430.1, MUI_RS0116095, MUI_RS0116105, MUI_RS0104015, MUI_RS0103240, WP_016728625.1